Pathway: Degradation of aromatic compounds - Corynebacterium glutamicum AR1
KEGG pathway cgq01220
Organism: Corynebacterium glutamicum AR1 (Prokaryotes > Bacteria > Actinomycetota > Corynebacterium)
Projected from a reference pathway through KEGG orthologs, so not all of it need apply to this organism.
Only part of this genome's gene assignments is listed here.
Class: Pathway map

Microorganisms are known to be capable of degrading diverse chemical substances including man-made chemicals in the environment that are mostly aromatic compounds. This diagram illustrates combination patterns of reaction modules for biodegradation of aromatic compounds, consisting of three main types of ring dihydroxylation modules, followed by meta- or ortho-cleavage modules, together with an optional preprocessing module for converting methyl group to carboxyl group on the aromatic ring.

## Benzoate degradation, benzoate => catechol / methylbenzoate => methylcatechol (module M00551, complete in this genome)
1) Benzoate => (1R,6S)-1,6-Dihydroxycyclohexa-2,4-diene-1-carboxylate. Benzoate + NADH + H+ + Oxygen <=> (1R,6S)-1,6-Dihydroxycyclohexa-2,4-diene-1-carboxylate + NAD+ (R05621, EC 1.14.12.10). Catalysed by benzoate/toluate 1,2-dioxygenase subunit alpha: CGLAR1_11360; benzoate/toluate 1,2-dioxygenase subunit beta: CGLAR1_11365.
2) (1R,6S)-1,6-Dihydroxycyclohexa-2,4-diene-1-carboxylate => Catechol. (1R,6S)-1,6-Dihydroxycyclohexa-2,4-diene-1-carboxylate + NAD+ <=> Catechol + NADH + CO2 + H+ (R00813, EC 1.3.1.25). Catalysed by dihydroxycyclohexadiene carboxylate dehydrogenase: benD (CGLAR1_11375).
3) New starting compound: Toluate => cis-1,2-Dihydroxy-4-methylcyclohexa-3,5-diene-1-carboxylate. Toluate + Oxygen + NADH + H+ <=> cis-1,2-Dihydroxy-4-methylcyclohexa-3,5-diene-1-carboxylate + NAD+ (R05290, EC 1.14.12.-). Catalysed by benzoate/toluate 1,2-dioxygenase subunit alpha: CGLAR1_11360; benzoate/toluate 1,2-dioxygenase subunit beta: CGLAR1_11365.
4) cis-1,2-Dihydroxy-4-methylcyclohexa-3,5-diene-1-carboxylate => 4-Methylcatechol. cis-1,2-Dihydroxy-4-methylcyclohexa-3,5-diene-1-carboxylate + NAD+ <=> 4-Methylcatechol + CO2 + NADH + H+ (R05292, EC 1.3.1.67). Catalysed by dihydroxycyclohexadiene carboxylate dehydrogenase: benD.
5) New starting compound: o-Toluate => 1,2-Dihydroxy-6-methylcyclohexa-3,5-dienecarboxylate. o-Toluate + Oxygen + NADH + H+ <=> 1,2-Dihydroxy-6-methylcyclohexa-3,5-dienecarboxylate + NAD+ (R05428, EC 1.14.12.-). Catalysed by benzoate/toluate 1,2-dioxygenase subunit alpha: CGLAR1_11360; benzoate/toluate 1,2-dioxygenase subunit beta: CGLAR1_11365.
6) 1,2-Dihydroxy-6-methylcyclohexa-3,5-dienecarboxylate => 2,3-Dihydroxytoluene. 1,2-Dihydroxy-6-methylcyclohexa-3,5-dienecarboxylate + NAD+ <=> 2,3-Dihydroxytoluene + NADH + CO2 + H+ (R05314, EC 1.3.1.68). Catalysed by dihydroxycyclohexadiene carboxylate dehydrogenase: benD.
7) New starting compound: m-Methylbenzoate => 1,6-Dihydroxy-5-methylcyclohexa-2,4-dienecarboxylate. m-Methylbenzoate + NADH + Oxygen + H+ <=> 1,6-Dihydroxy-5-methylcyclohexa-2,4-dienecarboxylate + NAD+ (R05665, EC 1.14.12.-). Catalysed by benzoate/toluate 1,2-dioxygenase subunit alpha: CGLAR1_11360; benzoate/toluate 1,2-dioxygenase subunit beta: CGLAR1_11365.
8) 1,6-Dihydroxy-5-methylcyclohexa-2,4-dienecarboxylate => 2,3-Dihydroxytoluene. 1,6-Dihydroxy-5-methylcyclohexa-2,4-dienecarboxylate + NAD+ <=> 2,3-Dihydroxytoluene + CO2 + NADH + H+ (R05309, EC 1.3.1.-). Catalysed by dihydroxycyclohexadiene carboxylate dehydrogenase: benD.

## Catechol ortho-cleavage, catechol => 3-oxoadipate (module M00568, complete in this genome)
1) Catechol => cis,cis-Muconate. Catechol + Oxygen <=> cis,cis-Muconate (R00817, EC 1.13.11.1). Catalysed by catechol 1,2-dioxygenase: CGLAR1_11355.
2) cis,cis-Muconate <=> (S)-5-Oxo-2,5-dihydrofuran-2-acetate (R06989, EC 5.5.1.1). Catalysed by muconate cycloisomerase: CGLAR1_11350.
3) (S)-5-Oxo-2,5-dihydrofuran-2-acetate <=> 2-Oxo-2,3-dihydrofuran-5-acetate (R06990, EC 5.3.3.4). Catalysed by muconolactone D-isomerase: CGLAR1_11345.
4) 2-Oxo-2,3-dihydrofuran-5-acetate => 3-Oxoadipate. 2-Oxo-2,3-dihydrofuran-5-acetate + H2O <=> 3-Oxoadipate (R02991, EC 3.1.1.24). Catalysed by 3-oxoadipate enol-lactonase: CGLAR1_11310.

## Further reactions
  Catechol => 2-Hydroxymuconate semialdehyde. Catechol + Oxygen <=> 2-Hydroxymuconate semialdehyde (R00816, EC 1.13.11.2). Catalysed by catechol 2,3-dioxygenase: CGLAR1_09700.
  4-Methylcatechol => 2-Hydroxy-5-methyl-cis,cis-muconic semialdehyde. 4-Methylcatechol + Oxygen <=> 2-Hydroxy-5-methyl-cis,cis-muconic semialdehyde (R05295, EC 1.13.11.2). Catalysed by catechol 2,3-dioxygenase: CGLAR1_09700.
  trans-Cinnamate => cis-3-(3-Carboxyethenyl)-3,5-cyclohexadiene-1,2-diol. trans-Cinnamate + Oxygen + NADH + H+ <=> cis-3-(3-Carboxyethenyl)-3,5-cyclohexadiene-1,2-diol + NAD+ (R06783, EC 1.14.12.19). Catalysed by 3-phenylpropionate/trans-cinnamate dioxygenase ferredoxin reductase component: CGLAR1_03220, CGLAR1_13000.
  4-Methylcatechol => 3-Methyl-cis,cis-hexadienedioate. 4-Methylcatechol + Oxygen <=> 3-Methyl-cis,cis-hexadienedioate (R05299, EC 1.13.11.1). Catalysed by catechol 1,2-dioxygenase: CGLAR1_11355.
  3-Methyl-cis,cis-hexadienedioate <=> 3-Methylmuconolactone (R09229, EC 5.5.1.1). Catalysed by muconate cycloisomerase: CGLAR1_11350.
  Toluate => cis-1,2-Dihydroxy-4-methylcyclohexa-3,5-diene-1-carboxylate. Toluate + Oxygen + NADPH + H+ <=> cis-1,2-Dihydroxy-4-methylcyclohexa-3,5-diene-1-carboxylate + NADP+ (R05291, EC 1.14.12.-). Catalysed by benzoate/toluate 1,2-dioxygenase subunit alpha: CGLAR1_11360; benzoate/toluate 1,2-dioxygenase subunit beta: CGLAR1_11365.
  cis-1,2-Dihydroxy-4-methylcyclohexa-3,5-diene-1-carboxylate => 4-Methylcatechol. cis-1,2-Dihydroxy-4-methylcyclohexa-3,5-diene-1-carboxylate + NADP+ <=> 4-Methylcatechol + CO2 + NADPH + H+ (R05293, EC 1.3.1.67). Catalysed by dihydroxycyclohexadiene carboxylate dehydrogenase: benD.
  3,4-Dihydroxybenzoate => 3-Carboxy-cis,cis-muconate. 3,4-Dihydroxybenzoate + Oxygen <=> 3-Carboxy-cis,cis-muconate (R01631, EC 1.13.11.3). Catalysed by protocatechuate 3,4-dioxygenase, alpha subunit: CGLAR1_11330; protocatechuate 3,4-dioxygenase, beta subunit: CGLAR1_11335.
  3-Carboxy-cis,cis-muconate => 2-Carboxy-2,5-dihydro-5-oxofuran-2-acetate. 2-Carboxy-2,5-dihydro-5-oxofuran-2-acetate <=> 3-Carboxy-cis,cis-muconate (R03307, EC 5.5.1.2). Catalysed by 3-carboxy-cis,cis-muconate cycloisomerase: CGLAR1_09510, CGLAR1_11325.
  2-Carboxy-2,5-dihydro-5-oxofuran-2-acetate => 2-Oxo-2,3-dihydrofuran-5-acetate. 2-Carboxy-2,5-dihydro-5-oxofuran-2-acetate <=> 2-Oxo-2,3-dihydrofuran-5-acetate + CO2 (R03470, EC 4.1.1.44). Catalysed by 4-carboxymuconolactone decarboxylase: CGLAR1_05610, CGLAR1_11320.
  4-Hydroxybenzoate => 3,4-Dihydroxybenzoate. 4-Hydroxybenzoate + Oxygen + NADPH + H+ <=> 3,4-Dihydroxybenzoate + NADP+ + H2O (R01298, EC 1.14.13.2). Catalysed by p-hydroxybenzoate 3-monooxygenase: CGLAR1_05750.
  Benzoate => (1R,6S)-1,6-Dihydroxycyclohexa-2,4-diene-1-carboxylate. Benzoate + NADPH + H+ + Oxygen <=> (1R,6S)-1,6-Dihydroxycyclohexa-2,4-diene-1-carboxylate + NADP+ (R05622, EC 1.14.12.10). Catalysed by benzoate/toluate 1,2-dioxygenase subunit alpha: CGLAR1_11360; benzoate/toluate 1,2-dioxygenase subunit beta: CGLAR1_11365.
  2,3-Dihydroxytoluene => 2-Hydroxy-6-keto-2,4-heptadienoate. 2,3-Dihydroxytoluene + Oxygen <=> 2-Hydroxy-6-keto-2,4-heptadienoate (R04089, EC 1.13.11.2). Catalysed by catechol 2,3-dioxygenase: CGLAR1_09700.
  3-Vinylcatechol => 2-Hydroxy-6-oxoocta-2,4,7-trienoate. 3-Vinylcatechol + Oxygen <=> 2-Hydroxy-6-oxoocta-2,4,7-trienoate (R05404, EC 1.13.11.2). Catalysed by catechol 2,3-dioxygenase: CGLAR1_09700.
  2-Chloromaleylacetate => 2-Maleylacetate. 2-Chloromaleylacetate + NADH <=> 2-Maleylacetate + NAD+ + Cl- (R05355, EC 1.3.1.32). Catalysed by maleylacetate reductase: CGLAR1_14660.
  Phenylpropanoate => cis-3-(Carboxy-ethyl)-3,5-cyclo-hexadiene-1,2-diol. Phenylpropanoate + Oxygen + NADH + H+ <=> cis-3-(Carboxy-ethyl)-3,5-cyclo-hexadiene-1,2-diol + NAD+ (R06782, EC 1.14.12.19). Catalysed by 3-phenylpropionate/trans-cinnamate dioxygenase ferredoxin reductase component: CGLAR1_03220, CGLAR1_13000.
  1-Hydroxymethylnaphthalene => 1-Naphthaldehyde. 1-Hydroxymethylnaphthalene + NAD+ <=> 1-Naphthaldehyde + NADH + H+ (R06917, EC 1.1.1.1). Catalysed by alcohol dehydrogenase, propanol-preferring: CGLAR1_13450.
  (2-Naphthyl)methanol => 2-Naphthaldehyde. (2-Naphthyl)methanol + NAD+ <=> 2-Naphthaldehyde + NADH + H+ (R06927, EC 1.1.1.1). Catalysed by alcohol dehydrogenase, propanol-preferring: CGLAR1_13450.
  2-Bromomaleylacetate => 2-Maleylacetate. 2-Bromomaleylacetate + NADH + H+ <=> 2-Maleylacetate + NAD+ + Bromide (R07781, EC 1.3.1.32). Catalysed by maleylacetate reductase: CGLAR1_14660.
  2-Fluorobenzoate => 6-Fluorocyclohexadiene-cis,cis-1,2-diol-1-carboxylate. 2-Fluorobenzoate + NADH + H+ + Oxygen <=> 6-Fluorocyclohexadiene-cis,cis-1,2-diol-1-carboxylate + NAD+ (R08101, EC 1.14.12.10). Catalysed by benzoate/toluate 1,2-dioxygenase subunit alpha: CGLAR1_11360; benzoate/toluate 1,2-dioxygenase subunit beta: CGLAR1_11365.
  3-Fluorobenzoate => 5-Fluorocyclohexadiene-cis,cis-1,2-diol-1-carboxylate. 3-Fluorobenzoate + NADH + H+ + Oxygen <=> 5-Fluorocyclohexadiene-cis,cis-1,2-diol-1-carboxylate + NAD+ (R08109, EC 1.14.12.10). Catalysed by benzoate/toluate 1,2-dioxygenase subunit alpha: CGLAR1_11360; benzoate/toluate 1,2-dioxygenase subunit beta: CGLAR1_11365.
  5-Fluorocyclohexadiene-cis,cis-1,2-diol-1-carboxylate => 4-Fluorocatechol. 5-Fluorocyclohexadiene-cis,cis-1,2-diol-1-carboxylate + NAD+ <=> 4-Fluorocatechol + NADH + CO2 + H+ (R08112, EC 1.3.1.25). Catalysed by dihydroxycyclohexadiene carboxylate dehydrogenase: benD.
  4-Fluorobenzoate => 4-Fluorocyclohexadiene-cis,cis-1,2-diol-1-carboxylate. 4-Fluorobenzoate + NADH + H+ + Oxygen <=> 4-Fluorocyclohexadiene-cis,cis-1,2-diol-1-carboxylate + NAD+ (R08110, EC 1.14.12.10). Catalysed by benzoate/toluate 1,2-dioxygenase subunit alpha: CGLAR1_11360; benzoate/toluate 1,2-dioxygenase subunit beta: CGLAR1_11365.
  4-Fluorocyclohexadiene-cis,cis-1,2-diol-1-carboxylate => 4-Fluorocatechol. 4-Fluorocyclohexadiene-cis,cis-1,2-diol-1-carboxylate + NAD+ <=> 4-Fluorocatechol + NADH + CO2 + H+ (R08113, EC 1.3.1.25). Catalysed by dihydroxycyclohexadiene carboxylate dehydrogenase: benD.

## Modules complete in this genome
  Benzoate degradation, benzoate => catechol / methylbenzoate => methylcatechol (M00551)
  Catechol ortho-cleavage, catechol => 3-oxoadipate (M00568)
